Phosphonate and phosphinate metabolism - Eubacterium siraeum 70/3
KEGG pathway esu00440
Organism: Eubacterium siraeum 70/3 (Prokaryotes > Bacteria > Clostridia > unclassified Oscillospiraceae)
Genes are placed on KEGG's reference pathway by orthology. The organism may not use every step.
Class: Metabolism > Metabolism of other amino acids

Natural products containing carbon-phosphorous bonds, so-called C-P compounds, are derivatives of phosphonate and phosphinate with substitution of alkyl group for hydrogen of phosphorus-hydrogen bonds. C-P compounds have been found in many organisms, but only protists and bacteria, mostly Actinobacteria, have biosynthetic capacity. A common reaction in the biosynthetic pathway is C-P bond forming reaction from phosphoenolpyruvate (PEP) to phosphonopyruvate (PnPy) catalyzed by PEP phosphomutase. 2-Aminoethylphosphonate (AEP) is the most abundant C-P compound in the natural world. AEP derivatives include phosphonoprotein, phosphonoglycan, and phosphonolipid. Other known C-P compounds are bioactive substances used in medicine (antibiotics) and agriculture (herbicide) such as fosfomycin, FR-33289, rhizocticin, and bialaphos.

Reactions:
alpha-D-Ribose 1,2-cyclic phosphate 5-phosphate => D-Ribose 2,5-bisphosphate. alpha-D-Ribose 1,2-cyclic phosphate 5-phosphate + H2O <=> D-Ribose 2,5-bisphosphate (R10972, EC 3.1.4.57). Catalysed by phosphoribosyl 1,2-cyclic phosphate 1,2-diphosphodiesterase: EUS_09310.
D-Ribose 2,5-bisphosphate => D-Ribose 5-phosphate. D-Ribose 2,5-bisphosphate + H2O <=> D-Ribose 5-phosphate + Orthophosphate (R10973, EC 3.1.4.57). Catalysed by phosphoribosyl 1,2-cyclic phosphate 1,2-diphosphodiesterase: EUS_09310.
